Model Exported from COBRA Toolbox (hongzhonglu/yeast_GEM_multi_omics_analysis), a genome-scale metabolic model of Saccharomyces cerevisiae S288C: subsystems with one or two reactions

Biotin metabolism
1. 8-amino-7-oxononanoate synthase (r_0094)
   H+ + L-alanine + pimeloyl-CoA → 8-amino-7-oxononanoate + carbon dioxide + coenzyme A  (cytoplasm)
   Note: model.S(601,77) curated (PR #222)
2. adenosylmethionine-8-amino-7-oxononanoate transaminase (r_0146)
   8-amino-7-oxononanoate + S-adenosyl-L-methionine ⇌ 7,8-diaminononanoate + S-adenosyl-4-methylthio-2-oxobutanoate  (cytoplasm)
   Genes: BIO3 [YNR058W]

Butanoate metabolism
1. acetaldehyde condensation (r_0095)
   2 acetaldehyde → (R)-acetoin  (cytoplasm)
   Genes: PDC6 [YGR087C] or PDC1 [YLR044C] or PDC5 [YLR134W]
2. Acetoacetate:CoA ligase (AMP-forming) (r_4396)
   ATP + coenzyme A + acetoacetate → acetoacetyl-CoA + AMP + diphosphate  (cytoplasm)

Fatty acid degradation
1. acetyl-CoA C-acetyltransferase (r_0103)
   2 acetyl-CoA ⇌ acetoacetyl-CoA + coenzyme A  (cytoplasm)
   Genes: ERG10 [YPL028W]
2. acetyl-CoA C-acetyltransferase (r_0104)
   2 acetyl-CoA ⇌ acetoacetyl-CoA + coenzyme A  (cytoplasm)
   Genes: ERG10 [YPL028W]

Glycosylphosphatidylinositol (gpi)-anchor biosynthesis
1. acylation of GPI inositol at 2 position, GPI-anchor assembly, step 3 (r_0137)
   6-(alpha-D-glucosaminyl)-1-phosphatidyl-1D-myo-inositol + palmitoyl-CoA ⇌ 6-(alpha-D-glucosaminyl)-O-acyl-1-phosphatidyl-1D-myo-inositol + coenzyme A  (cytoplasm)
   Genes: GWT1 [YJL091C]

Carnitine metabolism
1. carnitine O-acetyltransferase (r_0252)
   (R)-carnitine + acetyl-CoA → coenzyme A + O-acetylcarnitine  (cytoplasm)
   Genes: YAT1 [YAR035W] or YAT2 [YER024W]

Propanoate metabolism
1. methylglyoxal synthase (r_1936)
   dihydroxyacetone phosphate → methylglyoxal + phosphate  (cytoplasm)

Transport [m, v]
1. Zinc transporter YKE4 (r_4195)
   Zn(2+) (s_4026) ⇌ Zn(2+) (s_4027)  (cytoplasm)
   Genes: ZRC1 [YMR243C] or COT1 [YOR316C]
   Note: added after new annotation (PR #142)

Cellular response to anaerobic conditions
1. succinate:NAD+ oxidoreductase (r_4264)
   fumarate + H+ + NADH → NAD + succinate  (cytoplasm)
   Genes: OSM1 [YJR051W]
   Note: added after new annotation (PR #142) | rxnDirection curated (PR #227)

Superoxide metabolism
1. superoxide:superoxide oxidoreductase (r_4270)
   2 H+ + 2 superoxide → hydrogen peroxide + oxygen  (cytoplasm)
   Genes: SOD1 [YJR104C]
   Note: added after new annotation (PR #142) | rxnDirection curated (PR #227)

Ascorbate and aldarate metabolism
1. D-Glucuronolactone:NAD+ oxidoreductase (r_4296)
   2 H2O + NAD + D-Glucuronolactone → 3 H+ + NADH + D-Glucarate  (cytoplasm)
   Genes: HFD1 [YMR110C]
   Note: added after new annotation (PR #142) | rxnDirection curated (PR #227)
2. 4-Trimethylammoniobutanal:NAD+ 1-oxidoreductase; 4-Trimethylammoniobutanal:NAD+ oxidoreductase (r_4297)
   H2O + NAD + 4-Trimethylammoniobutanal ⇌ 2 H+ + NADH + 4-Trimethylammoniobutanoate  (cytoplasm)
   Genes: HFD1 [YMR110C]
   Note: added after new annotation (PR #142) | model.S(601,3658) curated (PR #222)

Insect hormone biosynthesis
1. farnesal:NAD+ oxidoreductase (r_4307)
   H2O + NAD + 2-trans,6-trans-Farnesal ⇌ 2 H+ + NADH + Farnesoic acid  (cytoplasm)
   Genes: HFD1 [YMR110C]
   Note: added after new annotation (PR #142) | model.S(601,3668) curated (PR #222)

Lipoic acid metabolism
1. protein N6-(octanoyl)lysine:sulfur sulfurtransferase (r_4323)
   2 S-adenosyl-L-methionine + Protein N6-(octanoyl)lysine + 2 Sulfur donor ⇌ 2 L-methionine + Protein N6-(lipoyl)lysine + 2 5'-Deoxyadenosine  (cytoplasm)
   Genes: LIP5 [YOR196C]
   Note: added after new annotation (PR #142)
2. octanoyl-[acp]:sulfur sulfurtransferase (r_4324)
   octanoyl-ACP + 2 S-adenosyl-L-methionine + 2 Sulfur donor ⇌ 2 L-methionine + Lipoyl-[acp] + 2 5'-Deoxyadenosine  (cytoplasm)
   Genes: LIP5 [YOR196C]
   Note: added after new annotation (PR #142)

Taurine and hypotaurine metabolism
1. alkaline phosphatase (r_4351)
   H2O + cysteamine S-phosphate → phosphate + cysteamine  (cytoplasm)
2. Cysteamine:oxygen oxidoreductase (r_4353)
   oxygen + cysteamine → H+ + hypotaurine  (cytoplasm)